# Cardiolipin Biosynthesis CL(20:4(5Z,8Z,11Z,14Z)/22:5(7Z,10Z,13Z,16Z,19Z)/20:5(5Z,8Z,11Z,14Z,17Z)/18:1(9Z)) (PW256739)

Organism: Homo sapiens
Category: Metabolic

## Reactions among these elements
1. Dihydroxyacetone phosphate + NADH => Glycerol 3-phosphate + NAD; catalyst: Glycerol-3-phosphate dehydrogenase [NAD(+)], cytoplasmic (GPD1)
2. Arachidonyl-CoA + Glycerol 3-phosphate => Coenzyme A + LysoPA(20:4(5Z,8Z,11Z,14Z)/0:0); catalyst: Glycerol-3-phosphate acyltransferase (GPAM)
3. LysoPA(20:4(5Z,8Z,11Z,14Z)/0:0) + Clupanodonoyl-CoA => PA(20:4(5Z,8Z,11Z,14Z)/22:5(7Z,10Z,13Z,16Z,19Z)) + Coenzyme A; catalyst: 1-Acyl-sn-glycerol-3-phosphate acyltransferase epsilon (AGPAT5)
4. Cytidine triphosphate + PA(20:4(5Z,8Z,11Z,14Z)/22:5(7Z,10Z,13Z,16Z,19Z)) => Pyrophosphate + CDP-DG(20:4(5Z,8Z,11Z,14Z)/22:5(7Z,10Z,13Z,16Z,19Z)); catalyst: Phosphatidate cytidylyltransferase 2 (CDS2)
5. CDP-DG(20:4(5Z,8Z,11Z,14Z)/22:5(7Z,10Z,13Z,16Z,19Z)) + Glycerol 3-phosphate => PGP(20:4(5Z,8Z,11Z,14Z)/22:5(7Z,10Z,13Z,16Z,19Z)) + Cytidine monophosphate; catalyst: CDP-diacylglycerol--glycerol-3-phosphate 3-phosphatidyltransferase, mitochondrial (PGS1)

## Proteins
Glycerol-3-phosphate dehydrogenase [NAD(+)], cytoplasmic (GPD1, P21695); 1-Acyl-sn-glycerol-3-phosphate acyltransferase epsilon (AGPAT5, Q9NUQ2); Phosphatidate cytidylyltransferase 2 (CDS2, O95674); CDP-diacylglycerol--glycerol-3-phosphate 3-phosphatidyltransferase, mitochondrial (PGS1, Q32NB8); Phosphatidylglycerophosphatase and protein-tyrosine phosphatase 1 (PTPMT1, Q8WUK0); Cardiolipin synthase (CRLS1, Q9UJA2); Glycerol-3-phosphate acyltransferase

## Genes in the diagram
GPAM

## Metabolites
Arachidonyl-CoA; CDP-DG(20:4(5Z,8Z,11Z,14Z)/22:5(7Z,10Z,13Z,16Z,19Z)); Clupanodonoyl-CoA; Coenzyme A; Cytidine monophosphate; Cytidine triphosphate; Dihydroxyacetone phosphate; Glycerol 3-phosphate; Hydrogen Ion; LysoPA(20:4(5Z,8Z,11Z,14Z)/0:0); NAD; NADH; PA(20:4(5Z,8Z,11Z,14Z)/22:5(7Z,10Z,13Z,16Z,19Z)); PG(16:0/16:0); PGP(20:4(5Z,8Z,11Z,14Z)/22:5(7Z,10Z,13Z,16Z,19Z)); Phosphate; Pyrophosphate; Water

## Summary
Cardiolipin (CL) is an important component of the inner mitochondrial membrane where it constitutes about 20% of the total lipid composition. It is essential for the optimal function of numerous enzymes that are involved in mitochondrial energy metabolism (Wikipedia). Cardiolipin biosynthesis occurs mainly in the mitochondria, but there also exists an alternative synthesis route for CDP-diacylglycerol that takes place in the endoplasmic reticulum. This second route may supplement this pathway. All membrane-localized enzymes are coloured dark green in the image. First, dihydroxyacetone phosphate (or glycerone phosphate) from glycolysis is used by the cytosolic enzyme glycerol-3-phosphate dehydrogenase [NAD(+)] to synthesize sn-glycerol 3-phosphate. Second, the mitochondrial outer membrane enzyme glycerol-3-phosphate acyltransferase esterifies an acyl-group to the sn-1 position of sn-glycerol 3-phosphate to form 1-acyl-sn-glycerol 3-phosphate (lysophosphatidic acid or LPA). Third, the enzyme 1-acyl-sn-glycerol-3-phosphate acyltransferase converts LPA into phosphatidic acid (PA or 1,2-diacyl-sn-glycerol 3-phosphate) by esterifying an acyl-group to the sn-2 position of the glycerol backbone. PA is then transferred to the inner mitochondrial membrane to continue cardiolipin synthesis. Fourth, magnesium-dependent phosphatidate cytidylyltransferase catalyzes the conversion of PA into CDP-diacylglycerol. Fifth, CDP-diacylglycerol--glycerol-3-phosphate 3-phosphatidyltransferase synthesizes phosphatidylglycerophosphate (PGP). Sixth, phosphatidylglycerophosphatase and protein-tyrosine phosphatase dephosphorylates PGP to form phosphatidylglycerol (PG). Last, cardiolipin synthase catalyzes the synthesis of cardiolipin by transferring a phosphatidyl group from a second CDP-diacylglycerol to PG. It requires a divalent metal cation cofactor.

## References
PMID 16678169, PMID 21173190, PMID 22409430, PMID 18238778, PMID 16460752